861.4 (emmamglass/ProbioticsAndWomensHealth): Lysine biosynthesis
Organism: Fusobacterium ulcerans
11 reactions and 28 genes.
The model file names no subsystems; reactions are grouped by the subsystem or pathway that their identifiers have in BiGG, VMH, KEGG or MetaCyc, so a group may be only a fragment of its pathway.
Gene identifiers with a prefix, such as fva:FV113G1_02270, appear to be sequence matches in KEGG and can belong to other species.

1. N-Succinyl-LL-2,6-diaminoheptanedioate amidohydrolase, EC 3.5.1.18
   N-Succinyl-L-2,6-diaminopimelate + H2O <-> LL-2,6-Diaminopimelate + Succinate  (cytosol)
   Genes: fva:FV113G1_02270 or ful:C4N20_06005 or sxo:SXYL_00109 or bcoh:BC6307_06000 or sagq:EP23_08885 or fva:FV113G1_24720 or ful:C4N20_00900 or ful:C4N20_01805 or ful:C4N20_12145 or skl:C7J89_02830

2. DAPE, EC 5.1.1.7
   LL-2,6-Diaminopimelate <-> meso-2,6-Diaminopimelate  (cytosol)
   Genes: ful:C4N20_00440

3. DAP-decarboxylase, EC 4.1.1.20
   meso-2,6-Diaminopimelate + H+ -> L-Lysine + CO2  (cytosol)
   Genes: ful:C4N20_00455 or ful:C4N20_14485 or caer:CSV91_01285

4. Udp-N-Acetylmuramoyl-L-Alanyl-D-Glutamate:(L)-Meso-2,6-Diaminoheptanedioate Gamma-Ligase (Adp-Forming), EC 6.3.2.13
   UDP-N-acetylmuramoyl-L-alanyl-D-glutamate + ATP + meso-2,6-Diaminopimelate -> UDP-N-acetylmuramoyl-L-alanyl-D-gamma-glutamyl-meso-2-6-diaminopimelate + ADP + Phosphate + H+  (cytosol)
   Genes: dvn:HQ394_11135 or ful:C4N20_07725

5. UDP-N-acetylmuramoyl-L-alanyl-D-glutamyl-meso-2,6-diaminopimeloyl-D-alanyl-D-alanine synthetase, EC 6.3.2.10, 6.3.2.15
   UDP-N-acetylmuramoyl-L-alanyl-D-gamma-glutamyl-meso-2-6-diaminopimelate + ATP + Ala-Ala <-> UDP-N-acetylmuramoyl-L-alanyl-D-glutamyl-6-carboxy-L-lysyl-D-alanyl- D-alanine + ADP + Phosphate + H+  (cytosol)
   Genes: hmo:HM1_1592 or ful:C4N20_06430 or halk:CUU95_12670 or slac:SKTS_14590

6. N6-Acetyl-LL-2,6-diaminoheptanedioate amidohydrolase, EC 3.5.1.47
   N-acetyl-LL-2,6-diaminopimelate + H2O <-> LL-2,6-Diaminopimelate + Acetate  (cytosol)
   Genes: cdf:CD630_32210

7. Acetyl-CoA:L-2,3,4,5-tetrahydrodipicolinate N2-acetyltransferase, EC 2.3.1.89
   tetrahydrodipicolinate + H2O + Acetyl-CoA <-> L-2-Acetamido-6-oxopimelate + CoA  (cytosol)
   Genes: fri:FraEuI1c_6084 or ful:C4N20_04135

8. Acetyl-L,L-diaminopimelate aminotransferase, EC 2.6.1.-
   N-acetyl-LL-2,6-diaminopimelate + 2-Oxoglutarate <-> L-Glutamate + L-2-Acetamido-6-oxopimelate  (cytosol)
   Genes: ful:C4N20_04130

9. 2-Aminoadipic Aminotransferase, EC 2.6.1.39
   L-2-Aminoadipate + 2-Oxoglutarate <-> 2-Oxoadipate + L-Glutamate  (cytosol)
   Genes: ful:C4N20_08565 or ful:C4N20_11340 or has:Halsa_2304

10. (S)-2,3,4,5-tetrahydropyridine-2,6-dicarboxylate:NAD(P)+ oxidoreductase, EC 1.3.1.26
   NAD + tetrahydrodipicolinate <-> Dihydrodipicolinate + NADH + H+  (cytosol)
   Genes: ful:C4N20_04140

11. (S)-2,3,4,5-tetrahydropyridine-2,6-dicarboxylate:NAD(P)+ oxidoreductase, EC 1.3.1.26
   NADP + tetrahydrodipicolinate <-> NADPH + H+ + Dihydrodipicolinate  (cytosol)
   Genes: ful:C4N20_04140